A KEGG organism pathway
Organism: Treponema pallidum subsp. pallidum Mexico A (Prokaryotes > Bacteria > Spirochaetota > Treponema)
Derived from the reference map by orthology, which does not show that the pathway is active here.

Interactions and regulation (reference wiring, genes placed by orthology)
Key: -> activation, -| inhibition, => induced expression, =| repressed expression, --- binding, -+- dissociation, ..> indirect effect, -/- lost interaction, ... state change.
nifS -> thiI

Genes
nifS (TPAMA_0863): bifunctional cysteine sulfinate desulfinase/cysteine desulfurase [K04487; EC 2.8.1.7]
thiI (TPAMA_0559): thiamine biosynthesis ATP pyrophosphatase [K03151; EC 2.8.1.4]

This pathway is Sulfur relay system - Treponema pallidum subsp. pallidum Mexico A.
KEGG pathway tpo04122
Class: Genetic Information Processing > Folding, sorting and degradation
